Biotin metabolism in an organism or community that the file does not name
Subsystem of iNovo_engineered_2022 (GLBRC/iNovo), a genome-scale metabolic model of an organism or community that the file does not name. It holds 15 reactions and 18 genes.
The model file names no subsystems; reactions are grouped by the subsystem or pathway that their identifiers have in BiGG, VMH, KEGG or MetaCyc, so a group may be only a fragment of its pathway.

- S-Adenosyl-L-methionine + Malonyl-[acp] → S-Adenosyl-L-homocysteine + Malonyl-[acp] methyl ester in the cytosol. S-adenosyl-L-methionine:malonyl-[acyl-carrier protein] O-methyltransferase, encoded by not_added. KEGG R09543.
- Malonyl-[acp] methyl ester + Malonyl-[acp] → 3-Ketoglutaryl-[acp] methyl ester + CO2 + Acyl-carrier protein in the cytosol. malonyl-[acyl-carrier protein]-methyl-ester:malonyl-[acyl-carrier protein] C-acyltransferase, encoded by SARO_RS06705. KEGG R10115.
- 3-Ketoglutaryl-[acp] methyl ester + NADPH + H+ → 3-Hydroxyglutaryl-[acp] methyl ester + NADP+ in the cytosol. 3-hydroxyglutaryl-[acp]-methyl-ester:NADP+ oxidoreductase, encoded by SARO_RS07160 or SARO_RS07815 or SARO_RS07835 or SARO_RS12640 or SARO_RS18250 or SARO_RS18915 or SARO_RS19690 or SARO_RS19910. KEGG R10116.
- 3-Hydroxyglutaryl-[acp] methyl ester → Enoylglutaryl-[acp] methyl ester + H2O in the cytosol. 3-hydroxyglutaryl-[acp]-methyl-ester hydro-lyase, encoded by SARO_RS06915. KEGG R10117.
- Enoylglutaryl-[acp] methyl ester + NADPH + H+ → Glutaryl-[acp] methyl ester + NADP+ in the cytosol. glutaryl-[acp]-methyl-ester:NADP+ oxidoreductase, encoded by SARO_RS00255. KEGG R10118.
- Glutaryl-[acp] methyl ester + Malonyl-[acp] → 3-Ketopimeloyl-[acp] methyl ester + CO2 + Acyl-carrier protein in the cytosol. glutaryl-[acp]-methyl-ester:malonyl-[acyl-carrier protein] C-acyltransferase (decarboxylating), encoded by SARO_RS06705. KEGG R10119.
- 3-Ketopimeloyl-[acp] methyl ester + NADPH + H+ → 3-Hydroxypimeloyl-[acp] methyl ester + NADP+ in the cytosol. 3-hydroxypimeloyl-[acp]-methyl-ester:NADP+ oxidoreductase, encoded by SARO_RS07160 or SARO_RS07815 or SARO_RS07835 or SARO_RS12640 or SARO_RS18250 or SARO_RS18915 or SARO_RS19690 or SARO_RS19910. KEGG R10120.
- 3-Hydroxypimeloyl-[acp] methyl ester → Enoylpimeloyl-[acp] methyl ester + H2O in the cytosol. 3-hydroxypimeloyl-[acp]-methyl-ester hydro-lyase, encoded by SARO_RS06915. KEGG R10121.
- Enoylpimeloyl-[acp] methyl ester + NADPH + H+ → Pimeloyl-[acyl-carrier protein] methyl ester + NADP+ in the cytosol. pimelyl-[acyl-carrier protein]-methyl-ester:NADP+ oxidoreductase, encoded by SARO_RS00255. KEGG R10122.
- Pimeloyl-[acyl-carrier protein] methyl ester + H2O → Pimeloyl-[acp] + Methanol in the cytosol. pimeloyl-[acyl-carrier protein]-methyl-ester hydrolase, encoded by not_added. KEGG R09725.
- Pimeloyl-[acp] + Alanine → 8-Amino-7-oxononanoate + Acyl-carrier protein + CO2 in the cytosol. pimeloyl-[acyl-carrier protein]:L-alanine C-pimeloyltransferase (decarboxylating), encoded by SARO_RS03590 or SARO_RS15800. KEGG R10124.
- S-Adenosyl-L-methionine + 8-Amino-7-oxononanoate + H+ → S-Adenosyl-4-methylthio-2-oxobutanoate + 7,8-Diaminononanoate in the cytosol. S-Adenosyl-L-methionine:8-amino-7-oxononanoate aminotransferase, encoded by SARO_RS06720. KEGG R03231.
- ATP + 7,8-Diaminononanoate + CO2 → ADP + Orthophosphate + Dethiobiotin in the cytosol. 7,8-Diaminononanoate:carbon-dioxide cyclo-ligase, encoded by SARO_RS03585. KEGG R03182.
- Dethiobiotin + Hydrogen sulfide + 2 S-Adenosyl-L-methionine → Biotin + 2 L-Methionine + 2 5'-Deoxyadenosine in the cytosol. dethiobiotin:sulfur sulfurtransferase, encoded by SARO_RS03595. KEGG R01078.
- ATP + Biotin → Diphosphate + Biotinyl-5'-AMP in the cytosol. biotinyl-5'-AMP, encoded by SARO_RS11510. KEGG R01074.

Genes: SARO_RS11510, SARO_RS03595, SARO_RS03585, SARO_RS06720, not_added, SARO_RS06705, SARO_RS07160, SARO_RS07815, SARO_RS07835, SARO_RS12640, SARO_RS18250, SARO_RS18915, SARO_RS19690, SARO_RS19910, SARO_RS06915, SARO_RS00255, SARO_RS03590, SARO_RS15800